525284.18 (emmamglass/bacterialvaginosis_interactions): Lysine biosynthesis
Organism: Gardnerella vaginalis ATCC 14019
3 reactions and 5 genes.
The model file names no subsystems; reactions are grouped by the subsystem or pathway that their identifiers have in BiGG, VMH, KEGG or MetaCyc, so a group may be only a fragment of its pathway.
Gene identifiers with a prefix, such as sgo:SGO_0459, appear to be sequence matches in KEGG and can belong to other species.

- N-Succinyl-L-2,6-diaminopimelate + H2O ⇌ LL-2,6-Diaminopimelate + Succinate in the cytosol. N-Succinyl-LL-2,6-diaminoheptanedioate amidohydrolase (EC 3.5.1.18), encoded by sgo:SGO_0459.
- meso-2,6-Diaminopimelate + ATP + UDP-N-acetylmuramoyl-L-alanyl-D-glutamate → UDP-N-acetylmuramoyl-L-alanyl-D-gamma-glutamyl-meso-2-6-diaminopimelate + ADP + Phosphate + H+ in the cytosol. Udp-N-Acetylmuramoyl-L-Alanyl-D-Glutamate:(L)-Meso-2,6-Diaminoheptanedioate Gamma-Ligase (Adp-Forming) (EC 6.3.2.13), encoded by sanw:G7063_06460 or bad:BAD_1085.
- Ala-Ala + UDP-N-acetylmuramoyl-L-alanyl-D-gamma-glutamyl-meso-2-6-diaminopimelate + ATP ⇌ UDP-N-acetylmuramoyl-L-alanyl-D-glutamyl-6-carboxy-L-lysyl-D-alanyl- D-alanine + ADP + Phosphate + H+ in the cytosol. UDP-N-acetylmuramoyl-L-alanyl-D-glutamyl-meso-2,6-diaminopimeloyl-D-alanyl-D-alanine synthetase (EC 6.3.2.10, 6.3.2.15), encoded by gvg:HMPREF0421_20470 or slac:SKTS_14590.